A KEGG organism pathway
Organism: Ligilactobacillus faecis (Prokaryotes > Bacteria > Bacilli > Ligilactobacillus)
Genes are placed on KEGG's reference pathway by orthology. The organism may not use every step.

[Reaction sequence 1]
1. L-Aspartate => 4-Phospho-L-aspartate. ATP + L-Aspartate <=> ADP + 4-Phospho-L-aspartate (R00480, EC 2.7.2.4). Catalysed by aspartate kinase: QFX10_03590.
2. 4-Phospho-L-aspartate => L-Aspartate 4-semialdehyde. L-Aspartate 4-semialdehyde + Orthophosphate + NADP+ <=> 4-Phospho-L-aspartate + NADPH + H+ (R02291, EC 1.2.1.11). Catalysed by aspartate-semialdehyde dehydrogenase: QFX10_08550.
3. L-Aspartate 4-semialdehyde => (2S,4S)-4-Hydroxy-2,3,4,5-tetrahydrodipicolinate. L-Aspartate 4-semialdehyde + Pyruvate <=> (2S,4S)-4-Hydroxy-2,3,4,5-tetrahydrodipicolinate + H2O (R10147, EC 4.3.3.7). Catalysed by 4-hydroxy-tetrahydrodipicolinate synthase: dapA (QFX10_08540).
4. (2S,4S)-4-Hydroxy-2,3,4,5-tetrahydrodipicolinate => 2,3,4,5-Tetrahydrodipicolinate. 2,3,4,5-Tetrahydrodipicolinate + NAD+ + H2O <=> (2S,4S)-4-Hydroxy-2,3,4,5-tetrahydrodipicolinate + NADH + H+ (R04198, EC 1.17.1.8). Catalysed by 4-hydroxy-tetrahydrodipicolinate reductase: dapB (QFX10_08545). Alternatively: 2,3,4,5-Tetrahydrodipicolinate + NADP+ + H2O <=> (2S,4S)-4-Hydroxy-2,3,4,5-tetrahydrodipicolinate + NADPH + H+ (R04199, EC 1.17.1.8). Catalysed by 4-hydroxy-tetrahydrodipicolinate reductase: dapB.
5. 2,3,4,5-Tetrahydrodipicolinate => N-Acetyl-L-2-amino-6-oxopimelate. 2,3,4,5-Tetrahydrodipicolinate + Acetyl-CoA + H2O <=> N-Acetyl-L-2-amino-6-oxopimelate + CoA (R04364, EC 2.3.1.89). Catalysed by tetrahydrodipicolinate N-acetyltransferase: dapD (QFX10_08530).
6. N-Acetyl-L-2-amino-6-oxopimelate => N6-Acetyl-LL-2,6-diaminoheptanedioate. N6-Acetyl-LL-2,6-diaminoheptanedioate + 2-Oxoglutarate <=> N-Acetyl-L-2-amino-6-oxopimelate + L-Glutamate (R04467, EC 2.6.1.-). Catalysed by aminotransferase: QFX10_08800.
7. N6-Acetyl-LL-2,6-diaminoheptanedioate => LL-2,6-Diaminoheptanedioate. N6-Acetyl-LL-2,6-diaminoheptanedioate + H2O <=> Acetate + LL-2,6-Diaminoheptanedioate (R02733, EC 3.5.1.47). Catalysed by N-acetyldiaminopimelate deacetylase: QFX10_08535.
8. LL-2,6-Diaminoheptanedioate <=> meso-2,6-Diaminoheptanedioate (R02735, EC 5.1.1.7). Catalysed by diaminopimelate epimerase: dapF (QFX10_08520).
9. meso-2,6-Diaminoheptanedioate => L-Lysine. meso-2,6-Diaminoheptanedioate <=> L-Lysine + CO2 (R00451, EC 4.1.1.20). Catalysed by diaminopimelate decarboxylase: lysA (QFX10_08525).

[Reaction sequence 2]
1. Glycerone phosphate <=> D-Glyceraldehyde 3-phosphate. D-Glyceraldehyde 3-phosphate <=> Glycerone phosphate (R01015, EC 5.3.1.1). Catalysed by triosephosphate isomerase (TIM): tpiA (QFX10_07435).
2. D-Glyceraldehyde 3-phosphate <=> 3-Phospho-D-glyceroyl phosphate. D-Glyceraldehyde 3-phosphate + Orthophosphate + NAD+ <=> 3-Phospho-D-glyceroyl phosphate + NADH + H+ (R01061, EC 1.2.1.12). Catalysed by glyceraldehyde 3-phosphate dehydrogenase (phosphorylating): gap (QFX10_07425).
3. 3-Phospho-D-glyceroyl phosphate <=> 3-Phospho-D-glycerate. ATP + 3-Phospho-D-glycerate <=> ADP + 3-Phospho-D-glyceroyl phosphate (R01512, EC 2.7.2.3). Catalysed by phosphoglycerate kinase: QFX10_07430.
4. 3-Phospho-D-glycerate <=> 2-Phospho-D-glycerate. 2-Phospho-D-glycerate <=> 3-Phospho-D-glycerate (R01518, EC 5.4.2.11). Catalysed by 2,3-bisphosphoglycerate-dependent phosphoglycerate mutase: QFX10_05210, QFX10_05570.
5. 2-Phospho-D-glycerate <=> Phosphoenolpyruvate. 2-Phospho-D-glycerate <=> Phosphoenolpyruvate + H2O (R00658, EC 4.2.1.11). Catalysed by enolase 1/2/3: eno (QFX10_07440).
6. Phosphoenolpyruvate => Pyruvate. ATP + Pyruvate <=> ADP + Phosphoenolpyruvate (R00200, EC 2.7.1.40). Catalysed by pyruvate kinase: pyk (QFX10_09935).

[Reaction sequence 3]
1. L-Aspartate => 4-Phospho-L-aspartate. Reaction R00480 (QFX10_03590), as in step 1 of reaction sequence 1.
2. 4-Phospho-L-aspartate => L-Aspartate 4-semialdehyde. Reaction R02291 (QFX10_08550), as in step 2 of reaction sequence 1.
3. L-Aspartate 4-semialdehyde => L-Homoserine. L-Homoserine + NAD+ <=> L-Aspartate 4-semialdehyde + NADH + H+ (R01773, EC 1.1.1.3). Catalysed by homoserine dehydrogenase: QFX10_03580. Alternatively: L-Homoserine + NADP+ <=> L-Aspartate 4-semialdehyde + NADPH + H+ (R01775, EC 1.1.1.3). Catalysed by homoserine dehydrogenase: QFX10_03580.
4. L-Homoserine => O-Phospho-L-homoserine. ATP + L-Homoserine <=> ADP + O-Phospho-L-homoserine (R01771, EC 2.7.1.39). Catalysed by homoserine kinase: thrB (QFX10_03575).
5. O-Phospho-L-homoserine => L-Threonine. O-Phospho-L-homoserine + H2O <=> L-Threonine + Orthophosphate (R01466, EC 4.2.3.1). Catalysed by threonine synthase: thrC (QFX10_03585).

[Reaction sequence 4]
1. L-Glutamate => L-Glutamyl 5-phosphate. ATP + L-Glutamate <=> ADP + L-Glutamyl 5-phosphate (R00239, EC 2.7.2.11). Catalysed by glutamate 5-kinase: proB (QFX10_02715).
2. L-Glutamyl 5-phosphate => L-Glutamate 5-semialdehyde. L-Glutamate 5-semialdehyde + Orthophosphate + NADP+ <=> L-Glutamyl 5-phosphate + NADPH + H+ (R03313, EC 1.2.1.41). Catalysed by glutamate-5-semialdehyde dehydrogenase: QFX10_02710.
3. L-Glutamate 5-semialdehyde => (S)-1-Pyrroline-5-carboxylate. L-Glutamate 5-semialdehyde <=> (S)-1-Pyrroline-5-carboxylate + H2O (R03314). Non-enzymatic.
4. (S)-1-Pyrroline-5-carboxylate => L-Proline. L-Proline + NADP+ <=> (S)-1-Pyrroline-5-carboxylate + NADPH + H+ (R01251, EC 1.5.1.2). Catalysed by pyrroline-5-carboxylate reductase: proC (QFX10_05495).

[Reaction sequence 5]
1. L-Serine => O-Acetyl-L-serine. L-Serine + Acetyl-CoA <=> O-Acetyl-L-serine + CoA (R00586, EC 2.3.1.30). Catalysed by serine O-acetyltransferase: QFX10_03490.
2. O-Acetyl-L-serine + Hydrogen sulfide => L-Cysteine. O-Acetyl-L-serine + Hydrogen sulfide <=> L-Cysteine + Acetate (R00897, EC 2.5.1.47). Catalysed by cysteine synthase: QFX10_06155.

[Reaction sequence 6 (genes listed for only part of it)]
1. L-Methionine => S-Adenosyl-L-methionine. Orthophosphate + Diphosphate + S-Adenosyl-L-methionine <=> ATP + L-Methionine + H2O (R00177, EC 2.5.1.6). Catalysed by S-adenosylmethionine synthetase: metK (QFX10_00560).
2. S-Adenosyl-L-methionine => S-Adenosyl-L-homocysteine. Reaction R10404. No gene is listed for this step.
3. S-Adenosyl-L-homocysteine => S-Ribosyl-L-homocysteine. S-Adenosyl-L-homocysteine + H2O <=> S-Ribosyl-L-homocysteine + Adenine (R00194, EC 3.2.2.9). Catalysed by adenosylhomocysteine nucleosidase: QFX10_10395.
4. S-Ribosyl-L-homocysteine => L-Homocysteine. S-Ribosyl-L-homocysteine <=> (S)-4,5-Dihydroxypentane-2,3-dione + L-Homocysteine (R01291, EC 4.4.1.21). Catalysed by S-ribosylhomocysteine lyase: QFX10_07345.
5. L-Homocysteine => L-Cystathionine. Reaction R10305. No gene is listed for this step.
6. L-Cystathionine => L-Cysteine. Reaction R01001. No gene is listed for this step.

[Reaction sequence 7 (genes listed for only part of it)]
1. D-Ribulose 5-phosphate + Formaldehyde <=> D-arabino-Hex-3-ulose 6-phosphate. Reaction R05338. No gene is listed for this step.
2. D-arabino-Hex-3-ulose 6-phosphate <=> D-Fructose 6-phosphate. Reaction R05339. No gene is listed for this step.
3. D-Fructose 6-phosphate <=> D-Fructose 1,6-bisphosphate. ATP + D-Fructose 6-phosphate <=> ADP + D-Fructose 1,6-bisphosphate (R00756, EC 2.7.1.11). Catalysed by 6-phosphofructokinase 1: pfkA (QFX10_09940).
4. D-Fructose 1,6-bisphosphate <=> D-Glyceraldehyde 3-phosphate. D-Fructose 1,6-bisphosphate <=> Glycerone phosphate + D-Glyceraldehyde 3-phosphate (R01068, EC 4.1.2.13). Catalysed by fructose-bisphosphate aldolase, class II: QFX10_00875.

[Further reactions]
- Pyruvate => (S)-2-Acetolactate. (S)-2-Acetolactate + CO2 <=> 2 Pyruvate (R00226, EC 2.2.1.6). Catalysed by acetolactate synthase I/II/III large subunit: alsS (QFX10_02590).
- 3-Methyl-2-oxobutanoic acid <=> L-Valine. L-Valine + 2-Oxoglutarate <=> 3-Methyl-2-oxobutanoic acid + L-Glutamate (R01214, EC 2.6.1.42). Catalysed by branched-chain amino acid aminotransferase: QFX10_03255.
- 2-Oxobutanoate => (S)-2-Aceto-2-hydroxybutanoate. Pyruvate + 2-Oxobutanoate <=> (S)-2-Aceto-2-hydroxybutanoate + CO2 (R08648, EC 2.2.1.6). Catalysed by acetolactate synthase I/II/III large subunit: alsS.
- (S)-3-Methyl-2-oxopentanoic acid <=> L-Isoleucine. L-Isoleucine + 2-Oxoglutarate <=> (S)-3-Methyl-2-oxopentanoic acid + L-Glutamate (R02199, EC 2.6.1.42). Catalysed by branched-chain amino acid aminotransferase: QFX10_03255.
- L-Cystathionine => L-Homocysteine. L-Cystathionine + H2O <=> L-Homocysteine + Ammonia + Pyruvate (R01286, EC 4.4.1.13). Catalysed by cysteine-S-conjugate beta-lyase: QFX10_06160; cysteine-S-conjugate beta-lyase: QFX10_05205.
- L-Arginine => L-Ornithine + Urea. L-Arginine + H2O <=> L-Ornithine + Urea (R00551, EC 3.5.3.1). Catalysed by arginase: QFX10_05270.
- D-Xylulose 5-phosphate <=> D-Ribulose 5-phosphate. D-Ribulose 5-phosphate <=> D-Xylulose 5-phosphate (R01529, EC 5.1.3.1). Catalysed by ribulose-phosphate 3-epimerase: rpe (QFX10_09325).
- D-Ribulose 5-phosphate <=> D-Ribose 5-phosphate. D-Ribose 5-phosphate <=> D-Ribulose 5-phosphate (R01056, EC 5.3.1.6). Catalysed by ribose 5-phosphate isomerase A: rpiA (QFX10_05585).
- 3-Phosphonooxypyruvate <=> O-Phospho-L-serine. O-Phospho-L-serine + 2-Oxoglutarate <=> 3-Phosphonooxypyruvate + L-Glutamate (R04173, EC 2.6.1.52). Catalysed by phosphoserine aminotransferase: serC (QFX10_04475).
- D-Ribose 5-phosphate => 5-Phospho-alpha-D-ribose 1-diphosphate. ATP + D-Ribose 5-phosphate <=> AMP + 5-Phospho-alpha-D-ribose 1-diphosphate (R01049, EC 2.7.6.1). Catalysed by ribose-phosphate pyrophosphokinase: QFX10_05780, QFX10_06655.
- Pyruvate => Oxaloacetate. ATP + Pyruvate + HCO3- <=> ADP + Orthophosphate + Oxaloacetate (R00344, EC 6.4.1.1). Catalysed by pyruvate carboxylase: QFX10_10305.
- L-Aspartate => L-Asparagine. ATP + L-Aspartate + Ammonia <=> AMP + Diphosphate + L-Asparagine (R00483, EC 6.3.1.1). Catalysed by aspartate--ammonia ligase: asnA (QFX10_07015).
- L-Aspartate => L-Asparagine. ATP + L-Aspartate + L-Glutamine + H2O <=> AMP + Diphosphate + L-Asparagine + L-Glutamate (R00578, EC 6.3.5.4). Catalysed by asparagine synthase (glutamine-hydrolysing): asnB (QFX10_03615).
- L-Glutamate => L-Glutamine. ATP + L-Glutamate + Ammonia <=> ADP + Orthophosphate + L-Glutamine (R00253, EC 6.3.1.2). Catalysed by glutamine synthetase: glnA (QFX10_09380).
- Glycine <=> L-Serine. 5,10-Methylenetetrahydrofolate + Glycine + H2O <=> Tetrahydrofolate + L-Serine (R00945, EC 2.1.2.1). Catalysed by glycine hydroxymethyltransferase: glyA (QFX10_00415).
- L-Serine => Pyruvate. L-Serine <=> Pyruvate + Ammonia (R00220, EC 4.3.1.17). Catalysed by L-serine dehydratase: QFX10_07370, sdaAA (QFX10_07375).
- (S)-1-Pyrroline-5-carboxylate => L-Proline. L-Proline + NAD+ <=> (S)-1-Pyrroline-5-carboxylate + NADH + H+ (R01248, EC 1.5.1.2). Catalysed by pyrroline-5-carboxylate reductase: proC.
- O-Phospho-L-serine => L-Cysteine. O-Phospho-L-serine + Hydrogen sulfide <=> L-Cysteine + Orthophosphate (R07274, EC 2.5.1.47). Catalysed by cysteine synthase: QFX10_06155.
- L-Leucine <=> 4-Methyl-2-oxopentanoate. L-Leucine + 2-Oxoglutarate <=> 4-Methyl-2-oxopentanoate + L-Glutamate (R01090, EC 2.6.1.42). Catalysed by branched-chain amino acid aminotransferase: QFX10_03255.

The pathway described above: Biosynthesis of amino acids - Ligilactobacillus faecis
KEGG pathway lfd01230
Class: Pathway map

[Modules complete in this genome]
- Cysteine biosynthesis, serine => cysteine (M00021)
- Glycolysis, core module involving three-carbon compounds (M00002)
- PRPP biosynthesis, ribose-5P => PRPP (M00005)
- Lysine biosynthesis, acetyl-DAP pathway, aspartate => lysine (M00525)
- Proline biosynthesis, glutamate => proline (M00015)
- Threonine biosynthesis, aspartate => homoserine => threonine (M00018)
